Cardiolipin Biosynthesis CL(22:5(7Z,10Z,13Z,16Z,19Z)/18:0/16:1(9Z)/20:4(5Z,8Z,11Z,14Z)) (SMP0239083)

Organism: Homo sapiens
Category: Metabolite Pathway / Metabolic

Description:
Cardiolipin (CL) is an important component of the inner mitochondrial membrane where it constitutes about 20% of the total lipid composition. It is essential for the optimal function of numerous enzymes that are involved in mitochondrial energy metabolism (Wikipedia). Cardiolipin biosynthesis occurs mainly in the mitochondria, but there also exists an alternative synthesis route for CDP-diacylglycerol that takes place in the endoplasmic reticulum. This second route may supplement this pathway. All membrane-localized enzymes are coloured dark green in the image. First, dihydroxyacetone phosphate (or glycerone phosphate) from glycolysis is used by the cytosolic enzyme glycerol-3-phosphate dehydrogenase [NAD(+)] to synthesize sn-glycerol 3-phosphate. Second, the mitochondrial outer membrane enzyme glycerol-3-phosphate acyltransferase esterifies an acyl-group to the sn-1 position of sn-glycerol 3-phosphate to form 1-acyl-sn-glycerol 3-phosphate (lysophosphatidic acid or LPA). Third, the enzyme 1-acyl-sn-glycerol-3-phosphate acyltransferase converts LPA into phosphatidic acid (PA or 1,2-diacyl-sn-glycerol 3-phosphate) by esterifying an acyl-group to the sn-2 position of the glycerol backbone. PA is then transferred to the inner mitochondrial membrane to continue cardiolipin synthesis. Fourth, magnesium-dependent phosphatidate cytidylyltransferase catalyzes the conversion of PA into CDP-diacylglycerol. Fifth, CDP-diacylglycerol--glycerol-3-phosphate 3-phosphatidyltransferase synthesizes phosphatidylglycerophosphate (PGP). Sixth, phosphatidylglycerophosphatase and protein-tyrosine phosphatase dephosphorylates PGP to form phosphatidylglycerol (PG). Last, cardiolipin synthase catalyzes the synthesis of cardiolipin by transferring a phosphatidyl group from a second CDP-diacylglycerol to PG. It requires a divalent metal cation cofactor.

Reactions among these elements:
1. Dihydroxyacetone phosphate + NADH => Glycerol 3-phosphate + NAD; catalyst: Glycerol-3-phosphate dehydrogenase [NAD(+)], cytoplasmic (GPD1)
2. Clupanodonoyl-CoA + Glycerol 3-phosphate => Coenzyme A + LysoPA(22:5(7Z,10Z,13Z,16Z,19Z)/0:0); catalyst: Glycerol-3-phosphate acyltransferase (GPAM)
3. LysoPA(22:5(7Z,10Z,13Z,16Z,19Z)/0:0) + Stearoyl-CoA => PA(22:5(7Z,10Z,13Z,16Z,19Z)/18:0) + Coenzyme A; catalyst: 1-Acyl-sn-glycerol-3-phosphate acyltransferase epsilon (AGPAT5)
4. Cytidine triphosphate + PA(22:5(7Z,10Z,13Z,16Z,19Z)/18:0) => Pyrophosphate + CDP-DG(22:5(7Z,10Z,13Z,16Z,19Z)/18:0); catalyst: Phosphatidate cytidylyltransferase 2 (CDS2)
5. CDP-DG(22:5(7Z,10Z,13Z,16Z,19Z)/18:0) + Glycerol 3-phosphate => PGP(22:5(7Z,10Z,13Z,16Z,19Z)/18:0) + Cytidine monophosphate; catalyst: CDP-diacylglycerol--glycerol-3-phosphate 3-phosphatidyltransferase, mitochondrial (PGS1)

Proteins:
Glycerol-3-phosphate dehydrogenase [NAD(+)], cytoplasmic (GPD1, P21695); 1-Acyl-sn-glycerol-3-phosphate acyltransferase epsilon (AGPAT5, Q9NUQ2); Phosphatidate cytidylyltransferase 2 (CDS2, O95674); CDP-diacylglycerol--glycerol-3-phosphate 3-phosphatidyltransferase, mitochondrial (PGS1, Q32NB8); Phosphatidylglycerophosphatase and protein-tyrosine phosphatase 1 (PTPMT1, Q8WUK0); Cardiolipin synthase (CRLS1, Q9UJA2); Glycerol-3-phosphate acyltransferase

Genes in the diagram:
GPAM

Metabolites:
CDP-DG(16:1(9Z)/20:4(5Z,8Z,11Z,14Z)); CDP-DG(22:5(7Z,10Z,13Z,16Z,19Z)/18:0); Clupanodonoyl-CoA; Coenzyme A; Cytidine monophosphate; Cytidine triphosphate; Dihydroxyacetone phosphate; Glycerol 3-phosphate; Hydrogen Ion; LysoPA(22:5(7Z,10Z,13Z,16Z,19Z)/0:0); NAD; NADH; PA(22:5(7Z,10Z,13Z,16Z,19Z)/18:0); PG(16:0/16:0); PGP(22:5(7Z,10Z,13Z,16Z,19Z)/18:0); Phosphate; Pyrophosphate; Stearoyl-CoA; Water

References:
PMID 16678169, PMID 21173190, PMID 22409430, PMID 18238778, PMID 24549054, PMID 7772607, PMID 14702039, PMID 17974005